Nucleotide Salvage Pathway in Paracoccus yeei FDAARGOS 252
Subsystem of EMBL GEMs Paracoccus yeei FDAARGOS 252, a genome-scale metabolic model of Paracoccus yeei FDAARGOS 252. It holds 79 reactions and 43 genes.
The model file names no subsystems; reactions are grouped by the subsystem or pathway that their identifiers have in BiGG, VMH, KEGG or MetaCyc, so a group may be only a fragment of its pathway.

reaction | equation | compartment | EC | gene rule | PMID
ADK1: Adenylate kinase | AMP + ATP <-> 2 ADP | cytosol | 2.7.4.3 | E2975_RS08020 | -
ADK3: Adentylate kinase (GTP) | AMP + GTP <-> ADP + GDP | cytosol | 2.7.4.4 | E2975_RS08020 | -
AMPN: AMP nucleosidase | AMP + H2O -> Adenine + Alpha-D-Ribose 5-phosphate | cytosol | 3.2.2.4 | WP_028718500.1 | -
ADD: Adenine deaminase | Adenine + H+ + H2O -> Hypoxanthine + Ammonium | cytosol | 3.5.4.2 | WP_080620684.1 | -
HXAND: Hypoxanthine dehydrogenase | H2O + Hypoxanthine + NAD+ -> H+ + NADH + Xanthine | cytosol | 1.17.1.4 | E2975_RS20945 or WP_080623395.1 or WP_080623405.1 or (WP_080622556.1 and WP_080622946.1) | -
PUNP7: Purine-nucleoside phosphorylase (Xanthosine) | Phosphate + Xanthosine <-> Alpha-D-Ribose 1-phosphate + Xanthine | cytosol | 2.4.2.1 | WP_080621792.1 | -
PUNP1: Purine-nucleoside phosphorylase (Adenosine) | Adenosine + Phosphate <-> Adenine + Alpha-D-Ribose 1-phosphate | cytosol | 2.4.2.1 | WP_080621792.1 | -
ADPT: Adenine phosphoribosyltransferase | Adenine + 5-Phospho-alpha-D-ribose 1-diphosphate -> AMP + Diphosphate | cytosol | 2.4.2.8 | WP_080622480.1 | -
PUNP2: Purine-nucleoside phosphorylase (Deoxyadenosine) | Deoxyadenosine + Phosphate <-> 2-Deoxy-D-ribose 1-phosphate + Adenine | cytosol | 2.4.2.1 | WP_080621792.1 | -
DURIPP: Deoxyuridine phosphorylase | Deoxyuridine + Phosphate <-> 2-Deoxy-D-ribose 1-phosphate + Uracil | cytosol | 2.4.2.4 | WP_080621792.1 or WP_080622091.1 | -
PUNP4: Purine-nucleoside phosphorylase (Deoxyguanosine) | Deoxyguanosine + Phosphate <-> 2-Deoxy-D-ribose 1-phosphate + Guanine | cytosol | 2.4.2.4 | WP_080621792.1 | -
PUNP6: Purine-nucleoside phosphorylase (Deoxyinosine) | Deoxyinosine + Phosphate <-> 2-Deoxy-D-ribose 1-phosphate + Hypoxanthine | cytosol | 2.4.2.4 | WP_080621792.1 | -
TMDPP: Thymidine phosphorylase | Phosphate + Thymidine <-> 2-Deoxy-D-ribose 1-phosphate + Thymine | cytosol | 2.4.2.4 | WP_080622091.1 | -
HXPRT: Hypoxanthine phosphoribosyltransferase (Hypoxanthine) | Hypoxanthine + 5-Phospho-alpha-D-ribose 1-diphosphate -> IMP + Diphosphate | cytosol | 2.4.2.8 | gpt | -
PUNP5: Purine-nucleoside phosphorylase (Inosine) | Inosine + Phosphate <-> Hypoxanthine + Alpha-D-Ribose 1-phosphate | cytosol | 2.4.2.15 | WP_080621792.1 | -
PUNP3: Purine-nucleoside phosphorylase (Guanosine) | Guanosine + Phosphate <-> Guanine + Alpha-D-Ribose 1-phosphate | cytosol | 2.4.2.15 | WP_080621792.1 | -
GUAD: Guanine deaminase | Guanine + H+ + H2O -> Ammonium + Xanthine | cytosol | 3.5.4.3 | E2975_RS00675 or WP_080622557.1 | -
XAND: Xanthine dehydrogenase | H2O + NAD+ + Xanthine -> H+ + NADH + Urate | cytosol | 1.17.1.4 | E2975_RS20945 or WP_080623395.1 or WP_080623405.1 or (WP_080622556.1 and WP_080622946.1) | -
XPPT: Xanthine phosphoribosyltransferase | 5-Phospho-alpha-D-ribose 1-diphosphate + Xanthine -> Diphosphate + Xanthosine 5'-phosphate | cytosol | 2.4.2.8 | gpt | -
NTD10: 5'-nucleotidase (XMP) | H2O + Xanthosine 5'-phosphate -> Phosphate + Xanthosine | cytosol | 3.1.3.5 | WP_080620464.1 | -
XTSNH: Xanthosine hydrolase | H2O + Xanthosine -> D-Ribose + Xanthine | cytosol | 3.2.2.1 | WP_080622509.1 | -
GUAPRT: Guanine phosphoribosyltransferase | Guanine + 5-Phospho-alpha-D-ribose 1-diphosphate -> GMP + Diphosphate | cytosol | 2.4.2.8 | gpt | -
GK1: Guanylate kinase (GMP:ATP) | ATP + GMP <-> ADP + GDP | cytosol | 2.7.4.8 | - | -
NTD9: 5'-nucleotidase (GMP) | GMP + H2O -> Guanosine + Phosphate | cytosol | 3.1.3.5 | WP_080620464.1 | -
UPPRT: Uracil phosphoribosyltransferase | 5-Phospho-alpha-D-ribose 1-diphosphate + Uracil -> Diphosphate + UMP | cytosol | 2.4.2.9 | upp | -
NTD2: 5'-nucleotidase (UMP) | H2O + UMP -> Phosphate + Uridine | cytosol | 3.1.3.5 | WP_080620464.1 | -
UMPK: UMP kinase | ATP + UMP <-> ADP + UDP | cytosol | 2.7.4.4 | pyrH or WP_080620374.1 | -
ATPHs: ATP amine hydrolysis (spontaneous) | ATP + H+ + H2O -> ITP + Ammonium | cytosol | 3.5.4.18 | none (spontaneous) | -
ADK4: Adentylate kinase (ITP) | AMP + ITP <-> ADP + IDP | cytosol | - | E2975_RS08020 | -
NTPP9: Nucleoside triphosphate pyrophosphorylase (itp) | H2O + ITP -> H+ + IMP + Diphosphate | cytosol | 3.6.1.8 | WP_080621302.1 | -
CYTK1: Cytidylate kinase (CMP) | ATP + CMP <-> ADP + CDP | cytosol | 2.7.4.25 | WP_080620374.1 | -
NDPK3: Nucleoside-diphosphate kinase (ATP:CDP) | ATP + CDP <-> ADP + CTP | cytosol | 2.7.4.6 | ndk or E2975_RS08020 | -
NTPP4: Nucleoside triphosphate pyrophosphorylase (ctp) | CTP + H2O -> CMP + H+ + Diphosphate | cytosol | 3.6.1.8 | WP_080621597.1 or WP_080622929.1 | -
RNTR3c: Ribonucleoside-triphosphate reductase (CTP) (flavodoxin) | CTP + Flavodoxin (reduced) - obsolete -> DCTP + H2O + Flavodoxin (oxidized) - obsolete | cytosol | - | - | -
NDPK7: Nucleoside-diphosphate kinase (ATP:dCDP) | ATP + DCDP <-> ADP + DCTP | cytosol | 2.7.4.6 | ndk or E2975_RS08020 | -
NTPP3: Nucleoside triphosphate pyrophosphorylase (dctp) | DCTP + H2O -> DCMP + H+ + Diphosphate | cytosol | 3.6.1.65 | WP_080621597.1 or WP_080622929.1 | -
CYTK2: Cytidylate kinase (dCMP) | ATP + DCMP <-> ADP + DCDP | cytosol | 2.7.4.25 | WP_080620374.1 | -
NTD3: 5'-nucleotidase (dCMP) | DCMP + H2O -> Deoxycytidine + Phosphate | cytosol | 3.1.3.89 | WP_080620464.1 | -
DCYTD: Deoxycytidine deaminase | Deoxycytidine + H+ + H2O -> Deoxyuridine + Ammonium | cytosol | 3.5.4.5 | WP_080622090.1 | -
DURIK1: Deoxyuridine kinase (ATP:Deoxyuridine) | ATP + Deoxyuridine -> ADP + DUMP + H+ | cytosol | 2.7.1.21 | WP_080622775.1 | -
NTD1: 5'-nucleotidase (dUMP) | DUMP + H2O -> Deoxyuridine + Phosphate | cytosol | 3.1.3.89 | WP_080620464.1 | -
TMDS: Thymidylate synthase | DUMP + 5,10-Methylenetetrahydrofolate -> 7,8-Dihydrofolate + DTMP | cytosol | 2.1.1.45 | WP_080622114.1 | -
DTMPK: DTMP kinase | ATP + DTMP <-> ADP + DTDP | cytosol | 2.7.4.9 | WP_080622042.1 | -
NDPK4: Nucleoside-diphosphate kinase (ATP:dTDP) | ATP + DTDP <-> ADP + DTTP | cytosol | 2.7.4.6 | ndk or E2975_RS08020 | -
NTPP7: Nucleoside triphosphate pyrophosphorylase (dttp) | DTTP + H2O -> DTMP + H+ + Diphosphate | cytosol | 3.6.1.19 | WP_080622929.1 | -
NTD5: 5'-nucleotidase (dTMP) | DTMP + H2O -> Phosphate + Thymidine | cytosol | 3.1.3.89 | WP_080620464.1 | -
TMDK1: Thymidine kinase (ATP:thymidine) | ATP + Thymidine -> ADP + DTMP + H+ | cytosol | 2.7.1.21 | WP_080622775.1 | -
URIDK2r: Uridylate kinase (dUMP) | ATP + DUMP <-> ADP + DUDP | cytosol | 2.7.4.9 | pyrH | -
NDPK6: Nucleoside-diphosphate kinase (ATP:dUDP) | ATP + DUDP <-> ADP + DUTP | cytosol | 2.7.4.6 | ndk or E2975_RS08020 | -
DUTPDP: DUTP diphosphatase | DUTP + H2O -> DUMP + H+ + Diphosphate | cytosol | 3.6.1.23 | WP_080622032.1 | -
RNDR3: Ribonucleoside-diphosphate reductase (CDP) | CDP + Reduced thioredoxin -> DCDP + H2O + Oxidized thioredoxin | cytosol | 1.17.4.1 | trxA or WP_080622301.1 or (nrdF and WP_080622150.1) | -
DGUNC: Diguanylate cyclase | 2 GTP -> 2 Diphosphate + Cyclic diguanosine monophosphate | cytosol | - | ntrX or WP_051577958.1 or WP_080620629.1 or WP_080620898.1 or WP_080620991.1 or WP_080622930.1 or WP_080623270.1 | -
GTPHs: GTP amine hydrolysis (spontaneous) | GTP + H+ + H2O -> Ammonium + XTP | cytosol | - | none (spontaneous) | -
NTPP11: Nucleoside triphosphate pyrophosphorylase (xtp) | H2O + XTP -> H+ + Diphosphate + Xanthosine 5'-phosphate | cytosol | 3.6.1.66 | WP_080621302.1 | -
LDGUNPD: Linear diguanylate phosphodiesterase | H2O + 5-Phosphoguanylyl(3->5)guanosine -> 2 GMP + H+ | cytosol | - | - | -
NDPK1: Nucleoside-diphosphate kinase (ATP:GDP) | ATP + GDP <-> ADP + GTP | cytosol | 2.7.4.6 | ndk or E2975_RS08020 | -
NDPK2: Nucleoside-diphosphate kinase (ATP:UDP) | ATP + UDP <-> ADP + UTP | cytosol | 2.7.4.6 | ndk or E2975_RS08020 | -
NTPP8: Nucleoside triphosphate pyrophosphorylase (utp) | H2O + UTP -> H+ + Diphosphate + UMP | cytosol | 3.6.1.8 | WP_080622929.1 | -
NNATr: Nicotinate-nucleotide adenylyltransferase | ATP + H+ + Nicotinate D-ribonucleotide <-> Deamino-NAD+ + Diphosphate | cytosol | 2.7.7.18 | WP_080622714.1 | -
NTD4: 5'-nucleotidase (CMP) | CMP + H2O -> Cytidine + Phosphate | cytosol | 3.1.3.91 | WP_080620464.1 | -
CYTD: Cytidine deaminase | Cytidine + H+ + H2O -> Ammonium + Uridine | cytosol | 3.5.4.5 | WP_080622090.1 | -
NTD7: 5'-nucleotidase (AMP) | AMP + H2O -> Adenosine + Phosphate | cytosol | 3.1.3.5 | WP_080620464.1 | -
ADA: Adenosine deaminase | Adenosine + H+ + H2O -> Inosine + Ammonium | cytosol | 3.5.4.4 | WP_080622093.1 | -
INSH: Inosine hydrolase | H2O + Inosine -> Hypoxanthine + D-Ribose | cytosol | 3.2.2.8 | WP_080622509.1 | -
ADNK1: Adenosine kinase | Adenosine + ATP -> ADP + AMP + H+ | cytosol | 2.7.1.74 | E2975_RS08020 | -
NTPP2: Nucleoside triphosphate pyrophosphorylase (gtp) | GTP + H2O -> GMP + H+ + Diphosphate | cytosol | 3.6.1.8 | WP_080622929.1 | -
NTPP6: Nucleoside triphosphate pyrophosphorylase (atp) | ATP + H2O -> AMP + H+ + Diphosphate | cytosol | 3.6.1.8 | WP_080622929.1 | -
RNDR1: Ribonucleoside-diphosphate reductase (ADP) | ADP + Reduced thioredoxin -> DADP + H2O + Oxidized thioredoxin | cytosol | 1.17.4.1 | trxA or WP_080622301.1 | -
DADK: Deoxyadenylate kinase | ATP + DAMP <-> ADP + DADP | cytosol | 2.7.4.3 | E2975_RS08020 or WP_080621611.1 | -
NDPK8: Nucleoside-diphosphate kinase (ATP:dADP) | ATP + DADP <-> ADP + DATP | cytosol | 2.7.4.6 | ndk or E2975_RS08020 | -
NTPP5: Nucleoside triphosphate pyrophosphorylase (datp) | DATP + H2O -> DAMP + H+ + Diphosphate | cytosol | 3.6.1.19 | WP_080622929.1 | -
NTD6: 5'-nucleotidase (dAMP) | DAMP + H2O -> Deoxyadenosine + Phosphate | cytosol | 3.1.3.89 | WP_080620464.1 | -
DADA: Deoxyadenosine deaminase | Deoxyadenosine + H+ + H2O -> Deoxyinosine + Ammonium | cytosol | 3.5.4.4 | WP_080622093.1 | -
RNDR2: Ribonucleoside-diphosphate reductase (GDP) | GDP + Reduced thioredoxin -> DGDP + H2O + Oxidized thioredoxin | cytosol | 1.17.4.1 | trxA or WP_080622301.1 or (nrdF and WP_080622150.1) | -
NDPK5: Nucleoside-diphosphate kinase (ATP:dGDP) | ATP + DGDP <-> ADP + DGTP | cytosol | 2.7.4.6 | ndk or E2975_RS08020 | -
NTPP1: Nucleoside triphosphate pyrophosphorylase (dgtp) | DGTP + H2O -> DGMP + H+ + Diphosphate | cytosol | 3.6.1.19 | WP_080622929.1 | -
NTD8: 5'-nucleotidase (dGMP) | DGMP + H2O -> Deoxyguanosine + Phosphate | cytosol | 3.1.3.89 | WP_080620464.1 | -
NTPTP1: Nucleoside triphosphate tripolyhydrolase | DGTP + H2O -> Deoxyguanosine + Inorganic triphosphate | cytosol | 3.1.5.1 | WP_080622109.1 | -
RNDR4: Ribonucleoside-diphosphate reductase (UDP) | Reduced thioredoxin + UDP -> DUDP + H2O + Oxidized thioredoxin | cytosol | 1.17.4.1 | trxA or WP_080622301.1 | -

Genes: WP_080622093.1, WP_080620684.1, E2975_RS08020, WP_080622480.1, WP_028718500.1, WP_080622090.1, WP_080620374.1, WP_080621611.1, ntrX, WP_051577958.1, WP_080620629.1, WP_080620898.1, WP_080620991.1, WP_080622930.1, WP_080623270.1, WP_080622042.1, WP_080622775.1, WP_080621792.1, WP_080622091.1, WP_080622032.1, E2975_RS00675, WP_080622557.1, gpt, E2975_RS20945, WP_080623395.1, WP_080623405.1, WP_080622556.1, WP_080622946.1, WP_080622509.1, ndk, WP_080622714.1, WP_080620464.1, WP_080622929.1, WP_080621302.1, WP_080621597.1, WP_080622109.1, trxA, WP_080622301.1, nrdF, WP_080622150.1, WP_080622114.1, pyrH, upp